Cationic antimicrobial peptide (CAMP) resistance - Geobacter sp. FeAm09
KEGG pathway gef01503
Organism: Geobacter sp. FeAm09 (Prokaryotes > Bacteria > Thermodesulfobacteriota > Geobacter)
Genes are placed on KEGG's reference pathway by orthology. The organism may not use every step.
Class: Human Diseases > Drug resistance: antimicrobial

## Interactions and regulation (reference wiring, genes placed by orthology)
* FO488_00730 [acrA] group (FO488_00730 [acrA], FO488_15305 [acrA], FO488_17145 [acrA], FO488_18360 [acrA], FO488_18825 [acrA]) binds FO488_00735 [acrB] group (FO488_00735 [acrB], FO488_15300 [acrB], FO488_17140 [acrB], FO488_18355 [acrB], FO488_18830 [acrB]).
* The complex of FO488_00730 [acrA] group + FO488_00735 [acrB] group binds FO488_10095 [tolC] group (FO488_10095 [tolC], FO488_11035 [tolC], FO488_16355 [tolC], FO488_17150 [tolC]).
* lpxA activates KDO2-lipid A.

## Genes
* FO488_18250: glycosyltransferase [K10012; EC 2.4.2.53]
* FO488_16090: 4-deoxy-4-formamido-L-arabinose-phosphoundecaprenol deformylase [K13014; EC 3.5.1.-]
* FO488_05820: N-acetylmuramoyl-L-alanine amidase [K01448; EC 3.5.1.28]
* FO488_03645: L,D-transpeptidase family protein [K19236]
* FO488_03800: DegQ family serine endoprotease [K04771; EC 3.4.21.107]
* FO488_14315: peptidyl-prolyl cis-trans isomerase [K03767; EC 5.2.1.8]
* FO488_00730: efflux RND transporter periplasmic adaptor subunit [K03585]
* FO488_15305: efflux RND transporter periplasmic adaptor subunit [K03585]
* FO488_17145: efflux RND transporter periplasmic adaptor subunit [K03585]
* FO488_18360: efflux RND transporter periplasmic adaptor subunit [K03585]
* FO488_18825: efflux RND transporter periplasmic adaptor subunit [K03585]
* FO488_00735: efflux RND transporter permease subunit [K18138]
* FO488_15300: efflux RND transporter permease subunit [K18138]
* FO488_17140: efflux RND transporter permease subunit [K18138]
* FO488_18355: MMPL family transporter [K18138]
* FO488_18830: efflux RND transporter permease subunit [K18138]
* FO488_10095: TolC family protein [K12340]
* FO488_11035: TolC family protein [K12340]
* FO488_16355: TolC family protein [K12340]
* FO488_17150: TolC family protein [K12340]
* lpxA (FO488_02955): acyl-ACP--UDP-N-acetylglucosamine O-acyltransferase [K00677; EC 2.3.1.129]
